# 2-Oxocarboxylic acid metabolism - Methylovorus glucosotrophus
KEGG pathway mei01210
Organism: Methylovorus glucosotrophus (Prokaryotes > Bacteria > Betaproteobacteria > Methylovorus)
Derived from the reference map by orthology, which does not show that the pathway is active here.
Class: Pathway map

## Valine/isoleucine biosynthesis, pyruvate => valine / 2-oxobutanoate => isoleucine (module M00019, complete in this genome)
(1) Pyruvate => (S)-2-Acetolactate. (S)-2-Acetolactate + CO2 <=> 2 Pyruvate (R00226, EC 2.2.1.6). Catalysed by acetolactate synthase I/II/III large subunit: Msip34_0609; acetolactate synthase I/III small subunit: Msip34_0608.
(2) (S)-2-Acetolactate <=> 3-Hydroxy-3-methyl-2-oxobutanoic acid (R05071, EC 1.1.1.86). Catalysed by ketol-acid reductoisomerase: Msip34_0607.
(3) 3-Hydroxy-3-methyl-2-oxobutanoic acid => (R)-2,3-Dihydroxy-3-methylbutanoate. (R)-2,3-Dihydroxy-3-methylbutanoate + NADP+ <=> 3-Hydroxy-3-methyl-2-oxobutanoic acid + NADPH + H+ (R04440, EC 1.1.1.86). Catalysed by ketol-acid reductoisomerase: Msip34_0607.
* Alternative to steps 2-3: (S)-2-Acetolactate => (R)-2,3-Dihydroxy-3-methylbutanoate. (R)-2,3-Dihydroxy-3-methylbutanoate + NADP+ <=> (S)-2-Acetolactate + NADPH + H+ (R04439, EC 1.1.1.86). Catalysed by ketol-acid reductoisomerase: Msip34_0607.
(4) (R)-2,3-Dihydroxy-3-methylbutanoate => 3-Methyl-2-oxobutanoic acid. (R)-2,3-Dihydroxy-3-methylbutanoate <=> 3-Methyl-2-oxobutanoic acid + H2O (R04441, EC 4.2.1.9). Catalysed by dihydroxy-acid dehydratase: Msip34_0372.
(5) 3-Methyl-2-oxobutanoic acid <=> L-Valine. L-Valine + 2-Oxoglutarate <=> 3-Methyl-2-oxobutanoic acid + L-Glutamate (R01214, EC 2.6.1.42). Catalysed by branched-chain amino acid aminotransferase: Msip34_2144.
(6) New starting compound: 2-Oxobutanoate => (S)-2-Aceto-2-hydroxybutanoate. Pyruvate + 2-Oxobutanoate <=> (S)-2-Aceto-2-hydroxybutanoate + CO2 (R08648, EC 2.2.1.6). Catalysed by acetolactate synthase I/II/III large subunit: Msip34_0609; acetolactate synthase I/III small subunit: Msip34_0608.
(7) (S)-2-Aceto-2-hydroxybutanoate <=> (R)-3-Hydroxy-3-methyl-2-oxopentanoate (R05069, EC 1.1.1.86). Catalysed by ketol-acid reductoisomerase: Msip34_0607.
(8) (R)-3-Hydroxy-3-methyl-2-oxopentanoate => (R)-2,3-Dihydroxy-3-methylpentanoate. (R)-2,3-Dihydroxy-3-methylpentanoate + NADP+ <=> (R)-3-Hydroxy-3-methyl-2-oxopentanoate + NADPH + H+ (R05068, EC 1.1.1.86). Catalysed by ketol-acid reductoisomerase: Msip34_0607.
(9) (R)-2,3-Dihydroxy-3-methylpentanoate => (S)-3-Methyl-2-oxopentanoic acid. (R)-2,3-Dihydroxy-3-methylpentanoate <=> (S)-3-Methyl-2-oxopentanoic acid + H2O (R05070, EC 4.2.1.9). Catalysed by dihydroxy-acid dehydratase: Msip34_0372.
(10) (S)-3-Methyl-2-oxopentanoic acid <=> L-Isoleucine. L-Isoleucine + 2-Oxoglutarate <=> (S)-3-Methyl-2-oxopentanoic acid + L-Glutamate (R02199, EC 2.6.1.42). Catalysed by branched-chain amino acid aminotransferase: Msip34_2144.

## Citrate cycle, first carbon oxidation, oxaloacetate => 2-oxoglutarate (module M00010, complete in this genome)
(1) Oxaloacetate + Acetyl-CoA => Citrate. Citrate + CoA <=> Acetyl-CoA + H2O + Oxaloacetate (R00351, EC 2.3.3.1). Catalysed by citrate synthase: Msip34_0064.
(2) Citrate => Isocitrate. Citrate <=> cis-Aconitate + H2O (R01325, EC 4.2.1.3). Catalysed by aconitate hydratase 2 / 2-methylisocitrate dehydratase: Msip34_0996. Then: Isocitrate <=> cis-Aconitate + H2O (R01900, EC 4.2.1.3). Catalysed by aconitate hydratase 2 / 2-methylisocitrate dehydratase: Msip34_0996. Alternatively: Citrate <=> Isocitrate (R01324, EC 4.2.1.3). Catalysed by aconitate hydratase 2 / 2-methylisocitrate dehydratase: Msip34_0996.
(3) Isocitrate => 2-Oxoglutarate. Isocitrate + NADP+ <=> Oxalosuccinate + NADPH + H+ (R01899, EC 1.1.1.42). Catalysed by isocitrate dehydrogenase: Msip34_0589. Then: Oxalosuccinate <=> 2-Oxoglutarate + CO2 (R00268, EC 1.1.1.42). Catalysed by isocitrate dehydrogenase: Msip34_0589. Alternatively: Isocitrate + NADP+ <=> 2-Oxoglutarate + CO2 + NADPH + H+ (R00267, EC 1.1.1.42). Catalysed by isocitrate dehydrogenase: Msip34_0589.

## Ornithine biosynthesis, glutamate => ornithine (module M00028, complete in this genome)
(1) L-Glutamate => N-Acetyl-L-glutamate. Acetyl-CoA + L-Glutamate <=> CoA + N-Acetyl-L-glutamate (R00259, EC 2.3.1.1). Catalysed by glutamate N-acetyltransferase / amino-acid N-acetyltransferase: Msip34_0502; amino-acid N-acetyltransferase: Msip34_0478.
(2) N-Acetyl-L-glutamate => N-Acetyl-L-glutamate 5-phosphate. ATP + N-Acetyl-L-glutamate <=> ADP + N-Acetyl-L-glutamate 5-phosphate (R02649, EC 2.7.2.8). Catalysed by acetylglutamate kinase: Msip34_0475.
(3) N-Acetyl-L-glutamate 5-phosphate => N-Acetyl-L-glutamate 5-semialdehyde. N-Acetyl-L-glutamate 5-semialdehyde + Orthophosphate + NADP+ <=> N-Acetyl-L-glutamate 5-phosphate + NADPH + H+ (R03443, EC 1.2.1.38). Catalysed by N-acetyl-gamma-glutamyl-phosphate reductase: Msip34_0060.
(4) N-Acetyl-L-glutamate 5-semialdehyde => N-Acetylornithine. N-Acetylornithine + 2-Oxoglutarate <=> N-Acetyl-L-glutamate 5-semialdehyde + L-Glutamate (R02283, EC 2.6.1.11). Catalysed by acetylornithine/N-succinyldiaminopimelate aminotransferase: Msip34_1561.
(5) N-Acetylornithine => L-Ornithine. N-Acetylornithine + L-Glutamate <=> L-Ornithine + N-Acetyl-L-glutamate (R02282, EC 2.3.1.35). Catalysed by glutamate N-acetyltransferase / amino-acid N-acetyltransferase: Msip34_0502.

## Leucine biosynthesis, 2-oxoisovalerate => 2-oxoisocaproate (module M00432, complete in this genome)
(1) 3-Methyl-2-oxobutanoic acid + Acetyl-CoA => alpha-Isopropylmalate. alpha-Isopropylmalate + CoA <=> Acetyl-CoA + 3-Methyl-2-oxobutanoic acid + H2O (R01213, EC 2.3.3.13). Catalysed by 2-isopropylmalate synthase: Msip34_1914, Msip34_2229.
(2) alpha-Isopropylmalate => (2R,3S)-3-Isopropylmalate. alpha-Isopropylmalate <=> 2-Isopropylmaleate + H2O (R03968, EC 4.2.1.33). Catalysed by 3-isopropylmalate/(R)-2-methylmalate dehydratase large subunit: Msip34_1554; 3-isopropylmalate/(R)-2-methylmalate dehydratase small subunit: Msip34_1552. Then: (2R,3S)-3-Isopropylmalate <=> 2-Isopropylmaleate + H2O (R04001, EC 4.2.1.33). Catalysed by 3-isopropylmalate/(R)-2-methylmalate dehydratase large subunit: Msip34_1554; 3-isopropylmalate/(R)-2-methylmalate dehydratase small subunit: Msip34_1552.
(3) (2R,3S)-3-Isopropylmalate => 4-Methyl-2-oxopentanoate. (2R,3S)-3-Isopropylmalate + NAD+ <=> (2S)-2-Isopropyl-3-oxosuccinate + NADH + H+ (R04426, EC 1.1.1.85). Catalysed by 3-isopropylmalate dehydrogenase: Msip34_1551. Then: 4-Methyl-2-oxopentanoate + CO2 <=> (2S)-2-Isopropyl-3-oxosuccinate (R01652). Non-enzymatic.

## Isoleucine biosynthesis, pyruvate => 2-oxobutanoate (module M00535, partly present)
(1) Pyruvate => (R)-2-Methylmalate. Reaction R07399. No gene is listed for this step.
(2) (R)-2-Methylmalate => 2-Methylmaleate. (R)-2-Methylmalate <=> 2-Methylmaleate + H2O (R03896, EC 4.2.1.35). Catalysed by 3-isopropylmalate/(R)-2-methylmalate dehydratase large subunit: Msip34_1554; 3-isopropylmalate/(R)-2-methylmalate dehydratase small subunit: Msip34_1552.
(3) 2-Methylmaleate => D-erythro-3-Methylmalate. 2-Methylmaleate + H2O <=> D-erythro-3-Methylmalate (R03898, EC 4.2.1.35). Catalysed by 3-isopropylmalate/(R)-2-methylmalate dehydratase large subunit: Msip34_1554; 3-isopropylmalate/(R)-2-methylmalate dehydratase small subunit: Msip34_1552.
(4) D-erythro-3-Methylmalate => 2-Oxobutanoate. 2-Oxobutanoate + CO2 + NADH + H+ <=> D-erythro-3-Methylmalate + NAD+ (R00994, EC 1.1.1.85). Catalysed by 3-isopropylmalate dehydrogenase: Msip34_1551.

## Further reactions
* L-Aspartate => 4-Phospho-L-aspartate. ATP + L-Aspartate <=> ADP + 4-Phospho-L-aspartate (R00480, EC 2.7.2.4). Catalysed by aspartate kinase: Msip34_2194.
* 4-Phospho-L-aspartate => L-Aspartate 4-semialdehyde. L-Aspartate 4-semialdehyde + Orthophosphate + NADP+ <=> 4-Phospho-L-aspartate + NADPH + H+ (R02291, EC 1.2.1.11). Catalysed by aspartate-semialdehyde dehydrogenase: Msip34_1550.
* 2-Oxoglutarate <=> L-Glutamate. L-Alanine + 2-Oxoglutarate <=> Pyruvate + L-Glutamate (R00258, EC 2.6.1.2). Catalysed by alanine-synthesizing transaminase: Msip34_0874.
* Links 2-Oxoglutarate + L-Phenylalanine and L-Glutamate + Phenylpyruvate. L-Phenylalanine + 2-Oxoglutarate <=> Phenylpyruvate + L-Glutamate (R00694, EC 2.6.1.1). Catalysed by aspartate aminotransferase: Msip34_1261.
* Links 2-Oxoglutarate + L-Tyrosine and L-Glutamate + 3-(4-Hydroxyphenyl)pyruvate. L-Tyrosine + 2-Oxoglutarate <=> 3-(4-Hydroxyphenyl)pyruvate + L-Glutamate (R00734, EC 2.6.1.1). Catalysed by aspartate aminotransferase: Msip34_1261.
* 2-Oxoglutarate => Succinyl-CoA. 2-Oxoglutarate + CoA + NAD+ <=> Succinyl-CoA + CO2 + NADH + H+ (R08549, EC 1.2.1.105). Catalysed by dihydrolipoyl dehydrogenase: Msip34_0657.
* 2-Oxoadipate => Glutaryl-CoA. 2-Oxoadipate + CoA + NAD+ <=> Glutaryl-CoA + CO2 + NADH + H+ (R01933, EC 1.2.1.-). Catalysed by dihydrolipoyl dehydrogenase: Msip34_0657.
* Pyruvate => Acetyl-CoA. Pyruvate + CoA + NAD+ <=> Acetyl-CoA + CO2 + NADH + H+ (R00209, EC 1.2.1.104). Catalysed by pyruvate dehydrogenase E1 component: Msip34_0659; dihydrolipoyl dehydrogenase: Msip34_0657; pyruvate dehydrogenase E2 component (dihydrolipoyllysine-residue acetyltransferase): Msip34_0658.
* 3-Methyl-2-oxobutanoic acid => 2-Methylpropanoyl-CoA. 3-Methyl-2-oxobutanoic acid + CoA + NAD+ <=> 2-Methylpropanoyl-CoA + CO2 + NADH + H+ (R01210, EC 1.2.1.25). Catalysed by dihydrolipoyl dehydrogenase: Msip34_0657.
* 2-Oxobutanoate <=> (S)-2-Aminobutanoate. (S)-2-Aminobutanoate + 2-Oxoglutarate <=> 2-Oxobutanoate + L-Glutamate (R10991, EC 2.6.1.42). Catalysed by branched-chain amino acid aminotransferase: Msip34_2144.
* (S)-3-Methyl-2-oxopentanoic acid => (S)-2-Methylbutanoyl-CoA. (S)-3-Methyl-2-oxopentanoic acid + CoA + NAD+ <=> (S)-2-Methylbutanoyl-CoA + CO2 + NADH + H+ (R03171, EC 1.2.1.25). Catalysed by dihydrolipoyl dehydrogenase: Msip34_0657.
* Oxaloacetate <=> L-Aspartate. L-Aspartate + 2-Oxoglutarate <=> Oxaloacetate + L-Glutamate (R00355, EC 2.6.1.1). Catalysed by aspartate aminotransferase: Msip34_1261.
* alpha-Isopropylmalate => (2R,3S)-3-Isopropylmalate. (2R,3S)-3-Isopropylmalate <=> alpha-Isopropylmalate (R10170, EC 4.2.1.33). Catalysed by 3-isopropylmalate/(R)-2-methylmalate dehydratase large subunit: Msip34_1554; 3-isopropylmalate/(R)-2-methylmalate dehydratase small subunit: Msip34_1552.
* (2R,3S)-3-Isopropylmalate => 4-Methyl-2-oxopentanoate. (2R,3S)-3-Isopropylmalate + NAD+ <=> 4-Methyl-2-oxopentanoate + CO2 + NADH + H+ (R10052, EC 1.1.1.85). Catalysed by 3-isopropylmalate dehydrogenase: Msip34_1551.
* 4-Methyl-2-oxopentanoate <=> L-Leucine. L-Leucine + 2-Oxoglutarate <=> 4-Methyl-2-oxopentanoate + L-Glutamate (R01090, EC 2.6.1.42). Catalysed by branched-chain amino acid aminotransferase: Msip34_2144.
* 4-Methyl-2-oxopentanoate => 3-Methylbutanoyl-CoA. 4-Methyl-2-oxopentanoate + CoA + NAD+ <=> 3-Methylbutanoyl-CoA + CO2 + NADH + H+ (R01651, EC 1.2.1.25). Catalysed by dihydrolipoyl dehydrogenase: Msip34_0657.
* 2-(2'-Methylthio)ethylmalic acid <=> 3-(2'-Methylthio)ethylmalic acid (R08620, EC 4.2.1.170). Catalysed by 3-isopropylmalate/(R)-2-methylmalate dehydratase large subunit: Msip34_1554.
* Links 2-Oxo-5-methylthiopentanoic acid and Homomethionine. 2-Oxo-5-methylthiopentanoic acid + L-Amino acid <=> Homomethionine + 2-Oxo acid (R08622, EC 2.6.1.-). Catalysed by branched-chain amino acid aminotransferase: Msip34_2144.
* 2-(3'-Methylthio)propylmalic acid <=> 3-(3'-Methylthio)propylmalic acid (R08624, EC 4.2.1.170). Catalysed by 3-isopropylmalate/(R)-2-methylmalate dehydratase large subunit: Msip34_1554.
* Links 2-Oxo-6-methylthiohexanoic acid and Dihomomethionine. 2-Oxo-6-methylthiohexanoic acid + L-Amino acid <=> Dihomomethionine + 2-Oxo acid (R08626, EC 2.6.1.-). Catalysed by branched-chain amino acid aminotransferase: Msip34_2144.
* 2-(4'-Methylthio)butylmalic acid <=> 3-(4'-Methylthio)butylmalic acid (R08628, EC 4.2.1.170). Catalysed by 3-isopropylmalate/(R)-2-methylmalate dehydratase large subunit: Msip34_1554.
* 2-(5'-Methylthio)pentylmalic acid <=> 3-(5'-Methylthio)pentylmalic acid (R08634, EC 4.2.1.170). Catalysed by 3-isopropylmalate/(R)-2-methylmalate dehydratase large subunit: Msip34_1554.
* 2-(6'-Methylthio)hexylmalic acid <=> 3-(6'-Methylthio)hexylmalic acid (R08641, EC 4.2.1.170). Catalysed by 3-isopropylmalate/(R)-2-methylmalate dehydratase large subunit: Msip34_1554.
* 2-(7'-Methylthio)heptylmalic acid <=> 3-(7'-Methylthio)heptylmalic acid (R08645, EC 4.2.1.170). Catalysed by 3-isopropylmalate/(R)-2-methylmalate dehydratase large subunit: Msip34_1554.

## Modules complete in this genome
* Valine/isoleucine biosynthesis, pyruvate => valine / 2-oxobutanoate => isoleucine (M00019)
* Ornithine biosynthesis, glutamate => ornithine (M00028)
* Citrate cycle, first carbon oxidation, oxaloacetate => 2-oxoglutarate (M00010)
* Leucine biosynthesis, 2-oxoisovalerate => 2-oxoisocaproate (M00432)
* Pyruvate oxidation, pyruvate => acetyl-CoA (M00307)
